SRR9220687.asm1 (Gibbons-Lab/2021_microbiome_course_data), a genome-scale metabolic model of an organism or community that the file does not name: subsystems with one or two reactions
The model file names no subsystems; reactions are grouped by the subsystem or pathway that their identifiers have in BiGG, VMH, KEGG or MetaCyc, so a group may be only a fragment of its pathway.

Pantothenate and CoA biosynthesis
1. 2-dehydropantoate formaldehyde-lyase (3-methyl-2-oxobutanoate-forming) (2DHPFALDL), EC 2.1.2.11, 4.1.2.12
   2-Dehydropantoate ⇌ 3-Methyl-2-oxobutanoate + Formaldehyde  (cytosol)

Benzoate degradation
1. 3-oxoadipyl-CoA thiolase (3OXCOAT), EC 2.3.1.16, 2.3.1.174
   CoA + 3-Oxoadipyl-CoA → Acetyl-CoA + Succinyl-CoA  (cytosol)
2. 4 carboxymuconolactone decarboxylase (CMLDC), EC 4.1.1.44
   4-Carboxymuconolactone + H+ → 5-Oxo-4,5-dihydrofuran-2-acetate + CO2  (cytosol)
   Genes: k141_12_382

Aminosugars metabolism
1. Phosphoacetylglucosamine mutase (ACGAMPM), EC 5.4.2.3
   N-Acetyl-D-glucosamine 6-phosphate ⇌ N-Acetyl-D-glucosamine 1-phosphate  (cytosol)
   Genes: k141_10_3

Riboflavin metabolism
1. Acid phosphatase (FMN) (ACP1_FMN), EC 3.1.3.102, 3.1.3.2
   FMN C17H19N4O9P + H2O → Phosphate + Riboflavin C17H20N4O6  (cytosol)
   Genes: k141_14_21 or k141_21_435
2. Diaminohydroxyphosphoribosylaminopyrimidine deaminase (DHPPDA)
   2 5 Diamino 6 hydroxy 4 5 phosphoribosylamino pyrimidine + H2O + H+ → 5-Amino-6-(5'-phosphoribosylamino)uracil + Ammonium  (cytosol)
   Genes: k141_21_464

Selenoamino acid metabolism
1. O3-Acetyl-L-serine acetate-lyase (adding hydrogen sulfide), cytosol (ACSERL), EC 2.5.1.47
   O-Acetyl-L-serine + Selenide → Acetate + Selenocysteine  (cytosol)
   Genes: k141_12_16
2. Selenocysteine lyase (nadph) (SELCYSLY3)
   NADPH + Selenocysteine → L-Alanine + NADP+ + Selenide  (cytosol)
   Genes: k141_12_279

Alternate Carbon, Butanediol Metabolism
1. Acetoin dehydrogenase (ACTD2)
   R Acetoin + CoA + NAD+ → Acetaldehyde + Acetyl-CoA + H+ + NADH  (cytosol)
   Genes: k141_12_392

Nucleotides
1. Adenylate kinase (d form) (ADKd)
   DAMP + DATP ⇌ 2 DADP  (cytosol)
   Genes: k141_21_383

Coenzymes and prosthetic groups
1. 4 amino 5 hydroxymethyl 2 methylpyrimidine synthetase (AHMMPS_1)
   5-amino-1-(5-phospho-D-ribosyl)imidazole + H2O → 4-Amino-5-hydroxymethyl-2-methylpyrimidine + Glycolaldehyde + 0.5 O2 + Phosphate  (cytosol)
   Genes: k141_12_339

Amino acid metabolism: Cysteine and Methionine metabolism
1. O-aceytlhomoserine thiol lyase (AHSERL2_1)
   O Acetyl L homoserine + Hydrogen sulfide → Acetate + L-Homocysteine + H+  (cytosol)
   Genes: k141_12_155 or k141_15_39

IMP Biosynthesis
1. Phosphoribosylaminoimidazole carboxylase (AIRCr), EC 4.1.1.21
   5-amino-1-(5-phospho-D-ribosyl)imidazole + CO2 ⇌ 5-amino-1-(5-phospho-D-ribosyl)imidazole-4-carboxylate + H+  (cytosol)
   Genes: k141_12_51 or k141_12_52 or (k141_12_51 and k141_12_52)

Stickland Reaction
1. Branched-chain-amino-acid transaminase (ILETA2)
   (S)-3-Methyl-2-oxopentanoate + L-Glutamate ⇌ 2-Oxoglutarate + L-Isoleucine  (cytosol)
   Genes: k141_12_312
2. D-alanine transaminase (ALATA_D), EC 2.6.1.21
   2-Oxoglutarate + D-Alanine ⇌ D-Glutamate + Pyruvate  (cytosol)
   Genes: k141_17_2

Glycerolipid metabolism
1. Alcohol dehydrogenase  glycerol  NADP (ALCD19y), EC 1.1.1.2, 1.1.1.21, 1.1.1.372, 1.1.1.72
   D-Glyceraldehyde + H+ + NADPH ⇌ Glycerol + NADP+  (cytosol)
   Genes: k141_16_5 or k141_21_360 or k141_21_448

Other Amino Acid Metabolism
1. Amidase (AMID4), EC 3.5.1.4
   Acetamide + H2O → Acetate + Ammonium  (cytosol)
   Genes: k141_17_23
2. Choline dehydrogenase (CHOLD), EC 1.1.1.1
   Choline + NAD+ → Betaine aldehyde + H+ + NADH  (cytosol)
   Genes: k141_21_360 or k141_21_448

Phenylalanine, tyrosine and tryptophan biosynthesis
1. Anthranilate synthase 2 (ANS2), EC 4.1.3.27
   Chorismate + Ammonium → Anthranilate + H2O + H+ + Pyruvate  (cytosol)
   Genes: k141_12_461 or k141_21_53 or (k141_12_461 and k141_21_53)

Cofactor and Prosthetic Group Biosynthesis, Pantothenate and CoA Biosynthesis
1. ATP:pantetheine-4'-phosphate adenylyltransferase (APPAT), EC 2.7.7.3
   ATP + H+ + Pantetheine 4'-phosphate → Dephospho-CoA + Diphosphate  (cytosol)
   Genes: k141_21_258

Alanine, aspartate and glutamate metabolism
1. Aspartate 4-decarboxylase (ASP4DC), EC 4.1.1.12
   L-Aspartate + H+ → L-Alanine + CO2  (cytosol)
   Genes: k141_14_261

Cell Envelope Biosynthesis, Cellulose Metabolism
1. Beta glucosidase  periplasmic (BGLApp)
   Cellobiose + H2O → 2 D-Glucose  (periplasm)
   Genes: k141_14_235

Other function
1. Choline dehydrogenase  FAD dependent (CHOLD2), EC 1.1.99.1
   Choline + FAD → Betaine aldehyde + FADH2  (cytosol)
   Genes: k141_12_58

Carbon metabolism
1. MNXR26399 (COCO2)
   Carbon monoxide + 2 Oxidized ferredoxin + H2O ⇌ CO2 + 2 Reduced ferredoxin + 2 H+  (cytosol)

Heavy Metal Tolerance
1. Copper  Cu2  transport out via proton antiport  periplasm (CU2t4pp)
   Copper [cytosol] + H+ [periplasm] + Potassium [periplasm] → Copper [periplasm] + H+ [cytosol] + Potassium [cytosol]
   Genes: k141_14_143

Membrane bioenergetics
1. Menaquinol oxidase  71 protons (CYTB_B2)
   2 H+ [cytosol] + Menaquinol 7 [cytosol] + 0.5 O2 [cytosol] → H2O [cytosol] + 2 H+ [extracellular space] + Menaquinone 7 [cytosol]
   Genes: k141_17_71

Alternate Carbon and Nitrogen source, D Amino acids Metabolism
1. D Amino acid dehydrogenase  D met (DAAD4)
   FAD + H2O + D-Methionine → 2-keto-4-methylthiobutyrate + FADH2 + Ammonium  (cytosol)

One carbon pool by folate
1. Dihydrofolate reductase (NAD+) (DHFR2i), EC 1.5.1.3
   7,8-Dihydrofolate + H+ + NADH → NAD+ + 5,6,7,8-Tetrahydrofolate  (cytosol)
   Genes: k141_21_433
2. Glycine cleavage complex (GCCb), EC 2.1.2.10
   S Aminomethyldihydrolipoylprotein CH6NS2X + 5,6,7,8-Tetrahydrofolate → Dihydrolipolprotein H2S2X + 5,10-Methylenetetrahydrofolate + Ammonium  (cytosol)
   Genes: k141_4_45

NAD Metabolism
1. Deamino-NAD+ nucleotidohydrolase (DNADDP), EC 3.6.1.22, 3.6.1.9
   Deamino-NAD+ + H2O → AMP + 2 H+ + Nicotinate D-ribonucleotide  (cytosol)
   Genes: k141_4_44
2. Nicotinate-mononucleotide adenylyltransferase (NADS2), EC 6.3.5.1
   ATP + Deamino-NAD+ + L-Glutamine + H2O → AMP + L-Glutamate + H+ + NAD+ + Diphosphate  (cytosol)
   Genes: k141_14_19

Pyrimidine catabolism
1. Dihydrouracil dehydrogenase (NADP) (DURAD), EC 1.3.1.2
   5,6-dihydrouracil + NADP+ ⇌ H+ + NADPH + Uracil  (cytosol)
   Genes: k141_12_336

Methionine Salvage
1. Enolase-phosphatase E1 (ENOPH), EC 3.1.3.77
   2,3-diketo-5-methylthio-1-phosphopentane + H2O → 1,2-Dihydroxy-5-(methylthio)pent-1-en-3-one + Phosphate  (cytosol)

Cholesterol metabolism
1. Farnesyltranstransferase (FRTT), EC 2.5.1.29
   Farnesyl diphosphate + Isopentenyl diphosphate → Geranylgeranyl diphosphate + Diphosphate  (cytosol)
   Genes: k141_14_193 or k141_14_49
2. Hydroxymethylglutaryl CoA synthase (HMGCOAS), EC 2.3.3.10
   Acetoacetyl-CoA + Acetyl-CoA + H2O → CoA + H+ + Hydroxymethylglutaryl CoA  (cytosol)

Lysine degradation
1. GCDH
   Glutaryl-CoA mitochondria ⇌ Crotonoyl-CoA + CO2 + H+  (cytosol)

Alternate Carbon, Ascorbate and Aldarate Metabolism
1. Glucoronate dehydrogenase (GLCURDH)
   D-Glucuronate + H2O + NAD+ ⇌ D-Glucarate + 2 H+ + NADH  (cytosol)

Glucan Metabolism
1. Glucan hydrolysis by beta-1,4- and beta-1,3 glucosidase (GLS)
   Beta-1,3/1,4-glucan (Barley, n=4, Glc beta1->3,4 Glc) + 3 H2O → 4 D-Glucose  (cytosol)
   Genes: k141_14_231 or k141_14_235
2. Glucan hydrolysis by beta-1,4- and beta-1,3 glucosidase (GLS2)
   Beta-1,3/1,4-glucan (Barley, n=6, Glc beta1->3,4 Glc) + 5 H2O → 6 D-Glucose  (cytosol)
   Genes: k141_14_231 or k141_14_235

Glutathione metabolism
1. Glutathione peridoxase (GTHPi), EC 1.11.1.9
   2 Reduced glutathione + Hydrogen peroxide → Oxidized glutathione + 2 H2O  (cytosol)
   Genes: k141_7_31

Hydrogen production
1. Bidirectional [NiFe] Hydrogenase (H2ASE_syn), EC 1.12.1.3, 1.12.1.5
   H+ + NADPH ⇌ Hydrogen + NADP+  (cytosol)

Phenylacetyl-CoA pathway
1. 3-hydroxyadipyl-CoA dehydrogenase (HADPCOADH)
   (3S)-3-Hydroxyadipyl-CoA → Hydrogen + 3-Oxoadipyl-CoA  (cytosol)
   Genes: k141_12_239

Sulfite metabolism
1. 3-Mercaptopyruvate:Cyanide Sulfurtransferase (HMR_6515)
   Mercaptopyruvate + Sulfite → Pyruvate + Thiosulfate  (cytosol)

Citrate cycle (TCA cycle)
1. Isocitrate dehydrogenase (NAD) (ICDHx), EC 1.1.1.286, 1.1.1.41
   Isocitrate + NAD+ ⇌ 2-Oxoglutarate + CO2 + NADH  (cytosol)
   Genes: k141_4_48

Fatty acid elongation
1. B-ketoacyl synthetase (palmitate, n-C16:0) (KAS8), EC 2.3.1.41, 2.3.1.85
   Acetyl-CoA + 20 H+ + 7 Malonyl CoA + 14 NADPH → 7 CO2 + 8 CoA + 6 H2O + Hexadecanoate (n-C16:0) + 14 NADP+  (cytosol)
   Genes: k141_12_317

L-alpha-aminoadipic acid (L-AAA) biosynthesis
1. R00457 (LAT)
   2-Oxoglutarate + L-Lysine ⇌ L 2 Aminoadipate 6 semialdehyde + L-Glutamate  (cytosol)

Laminarine Metabolism
1. Laminaribiase (LMN2)
   H2O + Laminaribiose → 2 D-Glucose  (cytosol)
   Genes: k141_14_231 or k141_14_235

Mannan Metabolism
1. Mannase (MANA2)
   H2O + Mannotriose (beta-1,4) → D-Mannose + Mannobiose (beta-1,4)  (cytosol)
2. Mannase (MANA1)
   H2O + Mannobiose (beta-1,4) → 2 D-Mannose  (cytosol)

Alternate Carbon
1. Manose epimerase (MANE)
   D-Mannose ⇌ D-Glucose  (cytosol)
   Genes: k141_14_125

Terpenoid backbone biosynthesis
1. MECDPDH4E
   2-C-methyl-D-erythritol 2,4-cyclodiphosphate + Reduced ferredoxin + H+ ⇌ Oxidized ferredoxin + 1-hydroxy-2-methyl-2-(E)-butenyl 4-diphosphate + H2O  (cytosol)
   Genes: k141_14_196
2. 2C-methyl-D-erythritol 2,4 cyclodiphosphate dehydratase (MECDPDH_syn)
   2-C-methyl-D-erythritol 2,4-cyclodiphosphate + NADPH → 1-hydroxy-2-methyl-2-(E)-butenyl 4-diphosphate + H2O + NADP+  (cytosol)
   Genes: k141_14_196

Cysteine and methionine metabolism
1. METRR
   L-Methionine ⇌ D-Methionine  (cytosol)

Cofactor biosynthesis: Folate biosynthesis
1. 5, 10 methylenetetrahydrofolate reductase NADPH (MTHFR3_1), EC 1.5.1.20
   2 H+ + 5,10-Methylenetetrahydrofolate + NADPH → 5-Methyltetrahydrofolate + NADP+  (cytosol)
   Genes: k141_12_329

Nicotinate and nicotinamide metabolism
1. NAPRTase (rev) (NAPRT), EC 2.4.2.11
   H+ + Nicotinate + 5-Phospho-alpha-D-ribose 1-diphosphate ⇌ Nicotinate D-ribonucleotide + Diphosphate  (cytosol)
   Genes: k141_21_264
2. L-aspartate oxidase (ASPO2), EC 1.4.1.21
   L-Aspartate + NAD+ → 2 H+ + Iminoaspartate + NADH  (cytosol)

Channel-type facilitator
1. Nitrite transport, extracellular (NARK)
   Nitrite [cytosol] ⇌ Nitrite [extracellular space]
2. Cation Diffusion Facilitator (Cdf) Tcdb:2.A.4.2.3 (r2465_1)
   Zinc [extracellular space] → Zinc [cytosol]
   Genes: k141_12_367

Other
1. Ammomnium proton dissociation (NH3c)
   H+ + Ammonia ⇌ Ammonium  (cytosol)
   Genes: none (spontaneous)

NO3 transport
1. Nitrate transport, extracellular (NO3t)
   Nitrate [extracellular space] ⇌ Nitrate [cytosol]

Biomass and maintenance functions
1. Nucleoside-triphosphatase (ATP) (NTP1), EC 3.6.1.15, 3.6.1.3, 3.6.1.5, 3.6.1.8, 3.6.3.1, 3.6.3.10, 3.6.3.11, 3.6.3.12, 3.6.3.14, 3.6.3.15, 3.6.3.16, 3.6.3.17, 3.6.3.18, 3.6.3.19, 3.6.3.2, 3.6.3.20, 3.6.3.21, 3.6.3.22, 3.6.3.23, 3.6.3.24, 3.6.3.25, 3.6.3.26, 3.6.3.27, 3.6.3.28, 3.6.3.29, 3.6.3.3, 3.6.3.30, 3.6.3.31, 3.6.3.32, 3.6.3.33, 3.6.3.34, 3.6.3.35, 3.6.3.36, 3.6.3.37, 3.6.3.38, 3.6.3.39, 3.6.3.4, 3.6.3.40, 3.6.3.41, 3.6.3.42, 3.6.3.43, 3.6.3.44, 3.6.3.46, 3.6.3.47, 3.6.3.48, 3.6.3.49, 3.6.3.5, 3.6.3.50, 3.6.3.51, 3.6.3.52, 3.6.3.53, 3.6.3.54, 3.6.3.6, 3.6.3.7, 3.6.3.8, 3.6.3.9, 3.6.4.1, 3.6.4.10, 3.6.4.11, 3.6.4.12, 3.6.4.13, 3.6.4.2, 3.6.4.3, 3.6.4.4, 3.6.4.5, 3.6.4.6, 3.6.4.7, 3.6.4.8, 3.6.4.9
   ATP + H2O → ADP + H+ + Phosphate  (cytosol)
   Genes: k141_18_31
2. ATP maintenance requirement (ATPM), EC 3.6.1.15, 3.6.1.3, 3.6.1.5
   ATP + H2O → ADP + H+ + Phosphate  (cytosol)

Nitrite metabolism
1. NTRARz
   Nitrate + Reduced thioredoxin → H2O + Nitrite + Oxidized thioredoxin  (cytosol)
   Genes: k141_7_31

Ubiquinone and other terpenoid-quinone biosynthesis
1. R05611 (OPP)
   All-trans-Heptaprenyl diphosphate + Isopentenyl diphosphate → All-trans-Octaprenyl diphosphate + Diphosphate  (cytosol)

ORN transport
1. Ornithine transport via ABC system (ORNabc), EC 3.6.3.21
   ATP [cytosol] + H2O [cytosol] + Ornithine [extracellular space] → ADP [cytosol] + H+ [cytosol] + Ornithine [cytosol] + Phosphate [cytosol]
   Genes: k141_12_34

TCA cycle
1. Pyruvate carboxylase (PC), EC 6.4.1.1
   ATP + Bicarbonate + Pyruvate → ADP + H+ + Oxaloacetate + Phosphate  (cytosol)
   Genes: k141_21_290
2. Pyruvate dehydrogenase (dihydrolipoamide dehydrogenase) reversible (PDHcr), EC 1.8.1.4
   Dihydrolipoamide + NAD+ → H+ + Lipoamide + NADH  (cytosol)
   Genes: k141_12_532 or k141_7_30

Vitamin B6 metabolism
1. Pyridoxamine-pyruvic transaminase (PDYXPT_c)
   Pyridoxamine + Pyruvate ⇌ L-Alanine + Pyridoxal  (cytosol)
2. Pyridoxine:NADP+ 4-oxidoreductase (PYDXOR), EC 1.1.1.65
   H+ + NADPH + Pyridoxal → NADP+ + Pyridoxine  (cytosol)
   Genes: k141_21_260

Phenylalanine metabolism
1. Phenethylamine oxidase (PEAMNO), EC 1.4.3.21, 1.4.3.22, 1.4.3.4, 1.4.3.6
   H2O + O2 + Phenethylamine → Hydrogen peroxide + Ammonium + Phenylacetaldehyde  (cytosol)

Aromatic Compounds Degradation, Phenylacetyl CoA Catabolom
1. PhenylethylalcoholPQQ oxidoreductase (PEAOpp)
   Phenylethyl alcohol + Pyrroloquinoline-quinone + H+ → Phenylacetaldehyde + Reduced pyrroloquinoline-quinone  (periplasm)

Pyruvate metabolism/TCA Reactions
1. Phosphoenolpyruvate carboxylase (PEPC)
   Bicarbonate + Phosphoenolpyruvate → Oxaloacetate + Phosphate  (cytosol)
   Genes: k141_21_40

Calvin cycle/Pentose phosphate pathway
1. Phosphoketolase (fructose-6-phosphate utilizing) (PKETF)
   D-Fructose 6-phosphate + Phosphate → Acetyl phosphate + D-Erythrose 4-phosphate + H2O  (cytosol)
   Genes: k141_12_251

Propanoate metabolism
1. Propionyl-CoA carboxylase (PPCOAC), EC 6.4.1.3
   ATP + Bicarbonate + Propanoyl-CoA → ADP + H+ + (S)-Methylmalonyl-CoA + Phosphate  (cytosol)
   Genes: k141_21_291 or (k141_21_290 and k141_21_291)

Inorganic polyphosphates metabolism
1. Polyphosphate utilization  GDP dependent (PPK50_B)
   47 GDP + Polyphosphate 50 → 47 GTP + Inorganic triphosphate  (cytosol)
   Genes: k141_21_154
2. Polyphosphate kinase  PolyP synthesis (PPK50r)
   47 ATP + Inorganic triphosphate ⇌ 47 ADP + Polyphosphate 50  (cytosol)
   Genes: k141_21_154

CoA Biosynthesis
1. 4'-Phosphopantothenate:L-cysteine ligase (PPNCL3), EC 6.3.2.5
   D-4'-Phosphopantothenate + ATP + L-Cysteine → N-((R)-4-Phosphopantothenoyl)-L-cysteine + AMP + H+ + Diphosphate  (cytosol)
   Genes: k141_12_10

Translation
1. Pseudouridylate synthase (PSUDS)
   Alpha-D-Ribose 5-phosphate + Uracil → H2O + Pseudouridine 5 phosphate  (cytosol)
   Genes: k141_14_163 or k141_2_7

Raffinose Metabolism
1. Raffinose hydrolyzing enzyme (RAFH), EC 3.2.1.26
   H2O + Raffinose → D-Fructose + Melibiose  (cytosol)
   Genes: k141_14_189

Alternate Carbon source
1. Raffinose hydrolase (RAFHpp), EC 3.2.1.26
   H2O + Raffinose → D-Fructose + Melibiose  (periplasm)
   Genes: k141_14_189

Carbohydrate Metabolism
1. Ribokinase reversible (RBK2)
   ATP + D-Ribose → ADP + Alpha-D-Ribose 5-phosphate + H+  (cytosol)
   Genes: k141_17_2

Oxidoreduction of electron transfer metabolites
1. Succinyl-coA reductase (NADPH) (SSCOARy), EC 1.2.1.76
   H+ + NADPH + Succinyl-CoA ⇌ CoA + NADP+ + Succinic semialdehyde  (cytosol)
   Genes: k141_21_360

Phosphate and sulfur
1. Sulfite reductase  NADPH2 (SULR_1), EC 1.8.1.2
   3 H2O + Hydrogen sulfide + 3 NADP+ ⇌ 5 H+ + 3 NADPH + Sulfite  (cytosol)

Thiamin Biosynthesis
1. THZSN
   L-Cysteine + 1-deoxy-D-xylulose + L-Tyrosine → 4-Hydroxy-benzyl alcohol + 4-Methyl-5-(2-hydroxyethyl)-thiazole + CO2 + H2O + 2 H+ + Ammonium + Pyruvate  (cytosol)
   Genes: k141_21_107

Tryptophan metabolism
1. Tryptophan transaminase (TRPTA), EC 2.6.1.27
   2-Oxoglutarate + L-Tryptophan ⇌ L-Glutamate + Indolepyruvate  (cytosol)
   Genes: k141_14_261 or k141_21_231 or k141_21_281 or k141_7_19

Aminosugar metabolism
1. UDP-N-acetylglucosamine 4-epimerase (UAG4Ei), EC 5.1.3.2, 5.1.3.7
   UDP-N-acetyl-D-glucosamine ⇌ UDP-N-acetyl-D-galactosamine  (cytosol)
   Genes: k141_21_436

Peptidoglycan Metabolism
1. UDP-N-acetylglucosamine-N-acetylmuramyl-(pentapeptide)pyrophosphoryl-undecaprenol N-acetylglucosamine transferase (UAGPT2), EC 2.4.1.227
   Undecaprenyl-diphospho-N-acetylmuramoyl-L-alanyl-gamma-D-glutamyl-L-lysyl-D-alanyl-D-alanine + UDP-N-acetyl-D-glucosamine → H+ + Undecaprenyl-diphospho-N-acetylmuramoyl-(N-acetylglucosamine)-L-alanyl-gamma-D-glutamyl-L-lysyl-D-alanyl-D-alanine + UDP  (cytosol)
   Genes: k141_14_128